One subsystem of MegaModel for ASV00125 from 3 GCFs (ModelSEED/ProjectNotebooks), a genome-scale metabolic model of an organism or community that the file does not name: 58 reactions and 41 genes.
The model file names no subsystems; reactions are grouped by the subsystem or pathway that their identifiers have in BiGG, VMH, KEGG or MetaCyc, so a group may be only a fragment of its pathway.

1. 4-Hydroxybenzoate transport via proton symport
   4-hydroxybenzoate [extracellular space] + proton [extracellular space] <=> 4-hydroxybenzoate [cytosol] + proton [cytosol]
   MetaNetX MNXR5264

2. Acetaldehyde Reversible Transport
   Acetaldehyde [extracellular space] <=> Acetaldehyde [cytosol]
   MetaNetX MNXR95212

3. L-alanyl-L-aspartate transport via ABC system
   L-alanyl-L-aspartate [extracellular space] + ATP [cytosol] + Water [cytosol] => ADP [cytosol] + L-alanyl-L-aspartate [cytosol] + proton [cytosol] + hydrogenphosphate [cytosol]
   Genes: HMPREF1032_RS09770 or HMPREF1032_RS18385 or HMPREF1032_RS09760 or HMPREF1032_RS18395 or HMPREF1032_RS18390 or HMPREF1032_RS03505 or HMPREF1032_RS09765 or HMPREF1032_RS00375 or HMPREF1032_RS15310 or HMPREF1032_RS18405
   MetaNetX MNXR66728

4. L-alanyl-L-glutamine transport via ABC system
   L-alanyl-L-glutamine [extracellular space] + ATP [cytosol] + Water [cytosol] => ADP [cytosol] + L-alanyl-L-glutamine [cytosol] + proton [cytosol] + hydrogenphosphate [cytosol]
   Genes: HMPREF1032_RS18385 or HMPREF1032_RS09770 or HMPREF1032_RS09760 or HMPREF1032_RS18395 or HMPREF1032_RS09765 or HMPREF1032_RS18390 or HMPREF1032_RS03505 or HMPREF1032_RS15310 or HMPREF1032_RS00375 or HMPREF1032_RS18405
   MetaNetX MNXR66733

5. L-alanyl-L-glutamate transport via ABC system
   L-alanyl-L-glutamate [extracellular space] + ATP [cytosol] + Water [cytosol] => ADP [cytosol] + L-alanyl-L-glutamate [cytosol] + proton [cytosol] + hydrogenphosphate [cytosol]
   Genes: HMPREF1032_RS09770 or HMPREF1032_RS18385 or HMPREF1032_RS09760 or HMPREF1032_RS18395 or HMPREF1032_RS09765 or HMPREF1032_RS03505 or HMPREF1032_RS18390 or HMPREF1032_RS18405 or HMPREF1032_RS00375 or HMPREF1032_RS15310
   MetaNetX MNXR27782

6. L-alanylglycine transport via ABC system
   L-alanylglycine [extracellular space] + ATP [cytosol] + Water [cytosol] => ADP [cytosol] + L-alanylglycine [cytosol] + proton [cytosol] + hydrogenphosphate [cytosol]
   Genes: HMPREF1032_RS09770 or HMPREF1032_RS18385 or HMPREF1032_RS18395 or HMPREF1032_RS09760 or HMPREF1032_RS09765 or HMPREF1032_RS18390 or HMPREF1032_RS03505 or HMPREF1032_RS00375 or HMPREF1032_RS15310 or HMPREF1032_RS18405
   MetaNetX MNXR66734

7. L-alanyl-L-histidine transport via ABC system
   L-alanyl-L-histidine [extracellular space] + ATP [cytosol] + Water [cytosol] => ADP [cytosol] + L-alanyl-L-histidine [cytosol] + proton [cytosol] + hydrogenphosphate [cytosol]
   Genes: HMPREF1032_RS18385 or HMPREF1032_RS09770 or HMPREF1032_RS09760 or HMPREF1032_RS18395 or HMPREF1032_RS09765 or HMPREF1032_RS03505 or HMPREF1032_RS18390 or HMPREF1032_RS18405 or HMPREF1032_RS00375 or HMPREF1032_RS15310
   MetaNetX MNXR66735

8. L-alanyl-L-leucine transport via ABC system
   L-alanyl-L-leucine [extracellular space] + ATP [cytosol] + Water [cytosol] => ADP [cytosol] + L-alanyl-L-leucine [cytosol] + proton [cytosol] + hydrogenphosphate [cytosol]
   Genes: HMPREF1032_RS18385 or HMPREF1032_RS09770 or HMPREF1032_RS09760 or HMPREF1032_RS18395 or HMPREF1032_RS09765 or HMPREF1032_RS18390 or HMPREF1032_RS03505 or HMPREF1032_RS18405 or HMPREF1032_RS15310 or HMPREF1032_RS00375
   MetaNetX MNXR66736

9. L-alanyl-L-threonine transport via ABC system
   L-alanyl-L-threonine [extracellular space] + ATP [cytosol] + Water [cytosol] => ADP [cytosol] + L-alanyl-L-threonine [cytosol] + proton [cytosol] + hydrogenphosphate [cytosol]
   Genes: HMPREF1032_RS09770 or HMPREF1032_RS18385 or HMPREF1032_RS09760 or HMPREF1032_RS18395 or HMPREF1032_RS18390 or HMPREF1032_RS03505 or HMPREF1032_RS09765 or HMPREF1032_RS18405 or HMPREF1032_RS00375 or HMPREF1032_RS15310
   MetaNetX MNXR79909

10. L-Alanine Reversible Transport via Proton Symport
   L-alanine [extracellular space] + proton [extracellular space] <=> L-alanine [cytosol] + proton [cytosol]
   MetaNetX MNXR95704

11. arsenite transport via diffusion
   arsenite [extracellular space] <=> arsenite [cytosol]
   Genes: HMPREF1032_RS03595
   MetaNetX MNXR854

12. Biotin transport via ABC system
   Biotin [extracellular space] + ATP [cytosol] + Water [cytosol] => Biotin [cytosol] + ADP [cytosol] + proton [cytosol] + hydrogenphosphate [cytosol]
   Genes: HMPREF1032_RS14545
   MetaNetX MNXR27598

13. Calcium transport via proton antiport, irreversible
   calcium(2+) [extracellular space] + proton [cytosol] => calcium(2+) [cytosol] + proton [extracellular space]
   MetaNetX MNXR1036

14. Cob(1)alamin transport via ABC system, EC 3.6.3.33
   Cob(I)alamin [extracellular space] + ATP [cytosol] + Water [cytosol] => Cob(I)alamin [cytosol] + ADP [cytosol] + proton [cytosol] + hydrogenphosphate [cytosol]
   Genes: unknown gene and HMPREF1032_RS20725 and unknown gene and HMPREF1032_RS20730
   MetaNetX MNXR81871

15. L-cysteinylglycine transport via ABC system
   L-cysteinylglycine [extracellular space] + ATP [cytosol] + Water [cytosol] => ADP [cytosol] + L-cysteinylglycine [cytosol] + proton [cytosol] + hydrogenphosphate [cytosol]
   Genes: HMPREF1032_RS18385 or HMPREF1032_RS09770 or HMPREF1032_RS09760 or HMPREF1032_RS18395 or HMPREF1032_RS09765 or HMPREF1032_RS03505 or HMPREF1032_RS18390 or HMPREF1032_RS18405 or HMPREF1032_RS00375 or HMPREF1032_RS15310
   MetaNetX MNXR1130

16. CO2 Transporter via Diffusion
   Carbon dioxide [extracellular space] <=> Carbon dioxide [cytosol]
   MetaNetX MNXR96810

17. M-diaminopimelic acid ABC transport
   meso-2,6-Diaminoheptanedioate [extracellular space] + ATP [cytosol] + Water [cytosol] => meso-2,6-Diaminoheptanedioate [cytosol] + ADP [cytosol] + proton [cytosol] + hydrogenphosphate [cytosol]
   MetaNetX MNXR1433

18. Deoxyribose transport via ABC system
   2-deoxy-D-ribose [extracellular space] + ATP [cytosol] + Water [cytosol] => ADP [cytosol] + 2-deoxy-D-ribose [cytosol] + proton [cytosol] + hydrogenphosphate [cytosol]
   Genes: unknown genes and HMPREF1032_RS12680 and unknown gene
   MetaNetX MNXR53371

19. ethanol reversible transport via proton symport
   Ethanol [extracellular space] + proton [extracellular space] <=> Ethanol [cytosol] + proton [cytosol]

20. formate transport via diffusion
   Formate [extracellular space] <=> Formate [cytosol]

21. fumarate irreversible transport via symport
   Fumarate [extracellular space] + proton [extracellular space] => Fumarate [cytosol] + proton [cytosol]

22. Glycyl-L-asparagine transport via ABC system
   ATP [cytosol] + Glycyl-L-asparagine [extracellular space] + Water [cytosol] => ADP [cytosol] + Glycyl-L-asparagine [cytosol] + proton [cytosol] + hydrogenphosphate [cytosol]
   Genes: HMPREF1032_RS18385 or HMPREF1032_RS09770 or HMPREF1032_RS18395 or HMPREF1032_RS09760 or HMPREF1032_RS09765 or HMPREF1032_RS18390 or HMPREF1032_RS03505 or HMPREF1032_RS00375 or HMPREF1032_RS15310 or HMPREF1032_RS18405
   MetaNetX MNXR66738

23. Glycyl-L-aspartate transport via ABC system
   ATP [cytosol] + Glycyl-L-aspartate [extracellular space] + Water [cytosol] => ADP [cytosol] + Glycyl-L-aspartate [cytosol] + proton [cytosol] + hydrogenphosphate [cytosol]
   Genes: HMPREF1032_RS18385 or HMPREF1032_RS09770 or HMPREF1032_RS09760 or HMPREF1032_RS18395 or HMPREF1032_RS09765 or HMPREF1032_RS18390 or HMPREF1032_RS03505 or HMPREF1032_RS15310 or HMPREF1032_RS00375 or HMPREF1032_RS18405
   MetaNetX MNXR66732

24. Glycyl-L-glutamine transport via ABC system
   ATP [cytosol] + Glycyl-L-glutamine [extracellular space] + Water [cytosol] => ADP [cytosol] + Glycyl-L-glutamine [cytosol] + proton [cytosol] + hydrogenphosphate [cytosol]
   Genes: HMPREF1032_RS18385 or HMPREF1032_RS09770 or HMPREF1032_RS18395 or HMPREF1032_RS09760 or HMPREF1032_RS03505 or HMPREF1032_RS18390 or HMPREF1032_RS09765 or HMPREF1032_RS18405 or HMPREF1032_RS15310 or HMPREF1032_RS00375
   MetaNetX MNXR66739

25. Glycyl-L-glutamate transport via ABC system
   ATP [cytosol] + Glycyl-L-glutamate [extracellular space] + Water [cytosol] => ADP [cytosol] + Glycyl-L-glutamate [cytosol] + proton [cytosol] + hydrogenphosphate [cytosol]
   Genes: HMPREF1032_RS09770 or HMPREF1032_RS18385 or HMPREF1032_RS09760 or HMPREF1032_RS18395 or HMPREF1032_RS09765 or HMPREF1032_RS18390 or HMPREF1032_RS03505 or HMPREF1032_RS15310 or HMPREF1032_RS00375 or HMPREF1032_RS18405
   MetaNetX MNXR66729

26. Transport of Glycylleucine by the Apical Pept1 Amino Acid Transporters
   Glycylleucine [extracellular space] + proton [extracellular space] => Glycylleucine [cytosol] + proton [cytosol]
   Genes: HMPREF1032_RS18385 or HMPREF1032_RS09770 or HMPREF1032_RS09760 or HMPREF1032_RS18395 or HMPREF1032_RS09765 or HMPREF1032_RS03505 or HMPREF1032_RS18390 or HMPREF1032_RS18405 or HMPREF1032_RS00375 or HMPREF1032_RS15310
   MetaNetX MNXR100350

27. Hydrolysis of Glycylleucine, EC 3.4.11.2
   Glycylleucine + Water <=> Glycine + L-leucine  (cytosol)
   Genes: HMPREF1032_RS02905 or HMPREF1032_RS04015
   MetaNetX MNXR100349

28. Hydrolysis of Prolylglycine, EC 3.4.13.18
   Glycylproline + Water <=> L-proline + Glycine  (cytosol)
   Genes: HMPREF1032_RS02905 or HMPREF1032_RS04015
   MetaNetX MNXR100360

29. Glycyl-L-methionine transport via ABC system
   ATP [cytosol] + Glycyl-L-methionine [extracellular space] + Water [cytosol] => ADP [cytosol] + Glycyl-L-methionine [cytosol] + proton [cytosol] + hydrogenphosphate [cytosol]
   Genes: HMPREF1032_RS18385 or HMPREF1032_RS09770 or HMPREF1032_RS09760 or HMPREF1032_RS18395 or HMPREF1032_RS09765 or HMPREF1032_RS18390 or HMPREF1032_RS03505 or HMPREF1032_RS18405 or HMPREF1032_RS00375 or HMPREF1032_RS15310
   MetaNetX MNXR66730

30. Glycyl-L-phenylalanine transport via ABC system
   ATP [cytosol] + Glycylphenylalanine [extracellular space] + Water [cytosol] => ADP [cytosol] + Glycylphenylalanine [cytosol] + proton [cytosol] + hydrogenphosphate [cytosol]
   Genes: HMPREF1032_RS18385 or HMPREF1032_RS09770 or HMPREF1032_RS18395 or HMPREF1032_RS09760 or HMPREF1032_RS09765 or HMPREF1032_RS18390 or HMPREF1032_RS03505 or HMPREF1032_RS00375 or HMPREF1032_RS15310 or HMPREF1032_RS18405
   MetaNetX MNXR29610

31. Glycyl-L-proline transport via ABC system
   ATP [cytosol] + Glycylproline [extracellular space] + Water [cytosol] => ADP [cytosol] + Glycylproline [cytosol] + proton [cytosol] + hydrogenphosphate [cytosol]
   Genes: HMPREF1032_RS18385 or HMPREF1032_RS09770 or HMPREF1032_RS18395 or HMPREF1032_RS09760 or HMPREF1032_RS09765 or HMPREF1032_RS03505 or HMPREF1032_RS18390 or HMPREF1032_RS18405 or HMPREF1032_RS15310 or HMPREF1032_RS00375
   MetaNetX MNXR27780

32. H2O Transport via Diffusion
   Water [extracellular space] <=> Water [cytosol]
   MetaNetX MNXR98641

33. Mercury (Hg+2) ABC transporter
   Hg2+ [cytosol] + ATP [cytosol] + Water [cytosol] => ADP [cytosol] + proton [cytosol] + Hg2+ [extracellular space] + hydrogenphosphate [cytosol]
   Genes: HMPREF1032_RS19545 or HMPREF1032_RS18445 or HMPREF1032_RS15170 or HMPREF1032_RS16800
   MetaNetX MNXR2956

34. Hypoxanthine Transport
   Hypoxanthine [extracellular space] <=> Hypoxanthine [cytosol]
   Genes: HMPREF1032_RS01160 or HMPREF1032_RS02555
   MetaNetX MNXR100749

35. L-methionyl-L-alanine transport via ABC system
   ATP [cytosol] + Water [cytosol] + L-methionyl-L-alanine [extracellular space] => ADP [cytosol] + proton [cytosol] + L-methionyl-L-alanine [cytosol] + hydrogenphosphate [cytosol]
   Genes: HMPREF1032_RS09770 or HMPREF1032_RS18385 or HMPREF1032_RS18395 or HMPREF1032_RS09760 or HMPREF1032_RS03505 or HMPREF1032_RS18390 or HMPREF1032_RS09765 or HMPREF1032_RS15310 or HMPREF1032_RS00375 or HMPREF1032_RS18405
   MetaNetX MNXR79907

36. Menaquinone secretion (menaquinone 7)
   Menaquinone 7 [extracellular space] => Menaquinone 7 [cytosol]
   MetaNetX MNXR80882

37. Sodium Proton Antiporter (H:Na Is 1:1)
   Sodium [cytosol] + proton [extracellular space] <=> proton [cytosol] + Sodium [extracellular space]
   Genes: HMPREF1032_RS11745 or HMPREF1032_RS12865 or ((HMPREF1032_RS11745 or HMPREF1032_RS12865) and unknown gene)
   MetaNetX MNXR101803

38. Transport of Ammonium ion, EC 3.2.1.18
   Ammonium [extracellular space] <=> Ammonium [cytosol]
   MetaNetX MNXR82602

39. NMN permease
   NMN [extracellular space] => NMN [cytosol]
   Genes: HMPREF1032_RS17470
   MetaNetX MNXR3830

40. O2 transport in via diffusion
   O2 [extracellular space] => O2 [cytosol]

41. Lead (Pb+2) ABC transporter
   Lead [cytosol] + ATP [cytosol] + Water [cytosol] => ADP [cytosol] + proton [cytosol] + Lead [extracellular space] + hydrogenphosphate [cytosol]
   Genes: HMPREF1032_RS16800 or HMPREF1032_RS15170 or HMPREF1032_RS18445 or HMPREF1032_RS19545
   MetaNetX MNXR94339

42. PIt6b irreversible
   proton [extracellular space] + hydrogenphosphate [extracellular space] => proton [cytosol] + hydrogenphosphate [cytosol]
   Genes: HMPREF1032_RS09065

43. PIt7ir
   3 Sodium [extracellular space] + hydrogenphosphate [extracellular space] => 3 Sodium [cytosol] + hydrogenphosphate [cytosol]
   Genes: HMPREF1032_RS00480

44. Pantothenate transport via ECF transporter
   ATP [cytosol] + Water [cytosol] + (R)-Pantothenate [extracellular space] => ADP [cytosol] + proton [cytosol] + hydrogenphosphate [cytosol] + (R)-Pantothenate [cytosol]

45. D-ribose transport out via ABC system
   ATP [cytosol] + Water [cytosol] + D-ribose [cytosol] => ADP [cytosol] + proton [cytosol] + hydrogenphosphate [cytosol] + D-ribose [extracellular space]
   Genes: unknown genes and HMPREF1032_RS12680 and unknown gene
   MetaNetX MNXR69860

46. riboflavin transport in via proton symport reversible
   proton [extracellular space] + Riboflavin [extracellular space] <=> proton [cytosol] + Riboflavin [cytosol]
   Genes: HMPREF1032_RS19965
   MetaNetX MNXR4624

47. Siroheme transport via ABC system
   ATP [cytosol] + Water [cytosol] + Siroheme [extracellular space] => Siroheme [cytosol] + ADP [cytosol] + proton [cytosol] + hydrogenphosphate [cytosol]

48. succinate transport via proton symport
   proton [extracellular space] + Succinate [extracellular space] <=> proton [cytosol] + Succinate [cytosol]
   MetaNetX MNXR4949

49. uracil transport in via proton symport reversible
   proton [extracellular space] + uracil [extracellular space] <=> proton [cytosol] + uracil [cytosol]
   Genes: HMPREF1032_RS16730
   MetaNetX MNXR5294

50. L arginine transport in via proton symport
   L-arginine [extracellular space] + proton [extracellular space] => L-arginine [cytosol] + proton [cytosol]
   MetaNetX MNXR786

51. D-Lactate Transport via Proton Symport
   D-lactate [extracellular space] + proton [extracellular space] <=> proton [cytosol] + D-lactate [cytosol]
   MetaNetX MNXR97838

52. L-glutamine reversible transport via proton symport
   L-glutamine [extracellular space] + proton [extracellular space] <=> L-glutamine [cytosol] + proton [cytosol]

53. Diphosphate export via proton symport
   proton [cytosol] + Diphosphate [cytosol] => proton [extracellular space] + Diphosphate [extracellular space]
   Genes: TQ39_RS09095
   MetaNetX MNXR29077

54. L-rhamnose transport via proton symport
   proton [extracellular space] + L-Rhamnose [extracellular space] <=> proton [cytosol] + L-Rhamnose [cytosol]
   MetaNetX MNXR4632

55. Thiamine Transport in via Proton Antiport
   proton [cytosol] + Thiamin [extracellular space] <=> proton [extracellular space] + Thiamin [cytosol]
   MetaNetX MNXR104829

56. H+/K+ Gastric/Non-Gastric P-ATPase And ABC ATPase, EC 3.6.3.10, 3.6.3.12
   ATP [cytosol] + Water [cytosol] + potassium [extracellular space] => potassium [cytosol] + ADP [cytosol] + proton [extracellular space] + hydrogenphosphate [cytosol]
   Genes: HMPREF1032_RS04090 or HMPREF1032_RS04085 or HMPREF1032_RS04095
   MetaNetX MNXR100657

57. potassium transport via uniport reversible (facilitated diffusion)
   potassium [extracellular space] <=> potassium [cytosol]
   MetaNetX MNXR3189

58. potassium proton antiporter irreversible
   proton [extracellular space] + potassium [cytosol] => proton [cytosol] + potassium [extracellular space]
   Genes: HMPREF1032_RS12180 or HMPREF1032_RS17815 or HMPREF1032_RS09800 or HMPREF1032_RS06235 or HMPREF1032_RS09795 or HMPREF1032_RS06230 or HMPREF1032_RS17810

Genes: HMPREF1032_RS09770, HMPREF1032_RS18385, HMPREF1032_RS09760, HMPREF1032_RS18395, HMPREF1032_RS18390, HMPREF1032_RS03505, HMPREF1032_RS09765, HMPREF1032_RS00375, HMPREF1032_RS15310, HMPREF1032_RS18405, HMPREF1032_RS03595, HMPREF1032_RS14545, HMPREF1032_RS20725, HMPREF1032_RS20730, HMPREF1032_RS12680, HMPREF1032_RS02905, HMPREF1032_RS04015, HMPREF1032_RS19545, HMPREF1032_RS18445, HMPREF1032_RS15170, HMPREF1032_RS16800, HMPREF1032_RS04090, HMPREF1032_RS04085, HMPREF1032_RS04095, HMPREF1032_RS01160, HMPREF1032_RS02555, HMPREF1032_RS12180, HMPREF1032_RS17815, HMPREF1032_RS09800, HMPREF1032_RS06235, HMPREF1032_RS09795, HMPREF1032_RS06230, HMPREF1032_RS17810, HMPREF1032_RS11745, HMPREF1032_RS12865, HMPREF1032_RS17470, HMPREF1032_RS09065, HMPREF1032_RS00480, HMPREF1032_RS19965, HMPREF1032_RS16730, TQ39_RS09095

Subsystem: Transport, extracellular